C4 photosynthetic carbon assimilation cycle, PEPCK type in an organism or community that the file does not name
Subsystem of output_orthofinder_from_sf301 (PaulineGHG/aucomana), a genome-scale metabolic model of an organism or community that the file does not name. It holds 4 reactions and 3 genes.

1. aspartate aminotransferase (ASPAMINOTRANS-RXN)
   L-aspartate + 2-oxoglutarate <=> oxaloacetate + L-glutamate  (cytosol)
   Genes: EcHS_A1036

2. aspartate aminotransferase (RXN-13697)
   2-oxoglutarate + L-aspartate <=> oxaloacetate + L-glutamate  (cytosol)
   Genes: EcHS_A1036

3. phosphoenolpyruvate carboxykinase (PEPCARBOXYKIN-RXN)
   oxaloacetate + ATP => phosphoenolpyruvate + ADP + CO2  (cytosol)
   Genes: EcHS_A3600

4. phosphoenolpyruvate carboxylase (PEPCARBOX-RXN)
   phosphoenolpyruvate + hydrogencarbonate => phosphate + oxaloacetate  (cytosol)
   Genes: EcHS_A4190